methylaspartate cycle in an organism or community that the file does not name
Subsystem of filtered-Reactions.tbl (DriesClose/Validation-PaRMMoSaHN), a genome-scale metabolic model of an organism or community that the file does not name. It holds 14 reactions and 2 genes.

1. citrate hydroxymutase (rxn00973_c0), EC 4.2.1.3, 4.2.1.4
   Citrate <-> Isocitrate  (cytosol)
   Genes: MAHDIM_03775

2. Isocitrate:NADP+ oxidoreductase (decarboxylating) (rxn00198_c0), EC 1.1.1.42
   NADP + Isocitrate -> CO2 + 2-Oxoglutarate + NADPH  (cytosol)
   Genes: MAHDIM_03780

3. Isocitrate:NADP+ oxidoreductase (decarboxylating) (rxn01387_c0), EC 1.1.1.42
   NADP + Isocitrate <-> H+ + NADPH + Oxalosuccinate  (cytosol)
   Genes: MAHDIM_03780

4. oxalosuccinate carboxy-lyase (2-oxoglutarate-forming) (rxn00199_c0), EC 1.1.1.42
   H+ + Oxalosuccinate -> CO2 + 2-Oxoglutarate  (cytosol)
   Genes: MAHDIM_03780

5. Isocitrate:NADP+ oxidoreductase (rxn15278_c0), EC 1.1.1.42
   NADP + D-threo-Isocitric acid <-> H+ + NADPH + Oxalosuccinate  (cytosol)
   Genes: MAHDIM_03780

6. Isocitrate:NADP+ oxidoreductase (rxn15279_c0), EC 1.1.1.42
   NADP + D-erythro-Isocitric acid <-> H+ + NADPH + Oxalosuccinate  (cytosol)
   Genes: MAHDIM_03780

7. isocitrate hydro-lyase (cis-aconitate-forming) (rxn01388_c0), EC 4.2.1.3, 4.2.1.4
   Isocitrate <-> H2O + cis-Aconitate  (cytosol)
   Genes: MAHDIM_03775

8. citrate hydro-lyase (cis-aconitate-forming) (rxn00974_c0), EC 4.2.1.3, 4.2.1.4
   Citrate <-> H2O + cis-Aconitate  (cytosol)
   Genes: MAHDIM_03775

9. isocitrate hydro-lyase (cis-aconitate-forming) (rxn15280_c0), EC 4.2.1.3, 4.2.1.4
   D-threo-Isocitric acid <-> H2O + cis-Aconitate  (cytosol)
   Genes: MAHDIM_03775

10. isocitrate hydro-lyase (cis-aconitate-forming) (rxn15281_c0), EC 4.2.1.3, 4.2.1.4
   D-erythro-Isocitric acid <-> H2O + cis-Aconitate  (cytosol)
   Genes: MAHDIM_03775

11. citrate hydroxymutase (rxn15171_c0), EC 4.2.1.3, 4.2.1.4
   Citrate <-> D-threo-Isocitric acid  (cytosol)
   Genes: MAHDIM_03775

12. Isocitrate:NADP+ oxidoreductase (decarboxylating) (rxn15022_c0), EC 1.1.1.42
   NADP + D-threo-Isocitric acid -> CO2 + 2-Oxoglutarate + NADPH  (cytosol)
   Genes: MAHDIM_03780

13. citrate hydroxymutase (rxn15172_c0), EC 4.2.1.3, 4.2.1.4
   Citrate <-> D-erythro-Isocitric acid  (cytosol)
   Genes: MAHDIM_03775

14. Isocitrate:NADP+ oxidoreductase (decarboxylating) (rxn15023_c0), EC 1.1.1.42
   NADP + D-erythro-Isocitric acid -> CO2 + 2-Oxoglutarate + NADPH  (cytosol)
   Genes: MAHDIM_03780